Chloroalkane and chloroalkene degradation in Gardnerella pickettii JCP8017A
Subsystem of 1261062.4 (emmamglass/bacterialvaginosis_interactions), a genome-scale metabolic model of Gardnerella pickettii JCP8017A. It holds 3 reactions and 3 genes.
The model file names no subsystems; reactions are grouped by the subsystem or pathway that their identifiers have in BiGG, VMH, KEGG or MetaCyc, so a group may be only a fragment of its pathway.
Identifiers like mmob:F6R98_04795 are KEGG genes, often of other species, which seem to stand in for this genome's matching genes.

1. Reduced Ferredoxin:Acetylene Oxidoreductase (Atp-Hydrolysing) (rxn06926_c), EC 1.18.6.1
   Ethyne + H2O + ATP + H+ + Reducedferredoxin <=> Ethylene + ADP + Phosphate + Oxidizedferredoxin  (cytosol)
   Genes: mmob:F6R98_04795

2. cis-3-Chloro-2-propene-1-ol:NAD+ oxidoreductase (rxn14089_c), EC 1.1.1.1
   cis-3-Chloro-2-propene-1-ol + NAD <=> cis-3-Chloroallyl aldehyde + NADH + H+  (cytosol)
   Genes: gvh:HMPREF9231_0240 or gvg:HMPREF0421_20841

3. rxn04782 (rxn04782_c), EC 4.1.1.-
   3-Oxopropanoate + H+ <=> CO2 + Acetaldehyde  (cytosol)

Genes: mmob:F6R98_04795, gvh:HMPREF9231_0240, gvg:HMPREF0421_20841